Glycine, serine and threonine metabolism in an organism or community that the file does not name
Subsystem of E_coli_IAI1 (behzadk/ParaGEM), a genome-scale metabolic model of an organism or community that the file does not name. It holds 3 reactions and 1 gene.
The model file names no subsystems; reactions are grouped by the subsystem or pathway that their identifiers have in BiGG, VMH, KEGG or MetaCyc, so a group may be only a fragment of its pathway.

reaction | equation | compartment | EC | gene rule | PMID
BETALDHx: Betaine-aldehyde dehydrogenase | Betaine aldehyde + H2O + NAD+ -> Glycine betaine + 2 H+ + NADH | cytosol | 1.2.1.8 | CAQ97183_1 | -
BHMT: Betaine-homocysteine S-methyltransferase | Glycine betaine + L-Homocysteine -> L-Methionine + N,N-Dimethylglycine | cytosol | 2.1.1.5 | - | -
DMGDH | FAD + H2O + N,N-Dimethylglycine <-> FADH2 + Formaldehyde + Sarcosine | cytosol | - | - | -